Methylglyoxal Metabolism in an organism or community that the file does not name
Subsystem of SRR9205933.asm1 (Gibbons-Lab/2021_microbiome_course_data), a genome-scale metabolic model of an organism or community that the file does not name. It holds 7 reactions and 15 genes.
The model file names no subsystems; reactions are grouped by the subsystem or pathway that their identifiers have in BiGG, VMH, KEGG or MetaCyc, so a group may be only a fragment of its pathway.

reaction | equation | compartment | EC | gene rule | PMID
MGSA: Methylglyoxal synthase | Dihydroxyacetone phosphate → Methylglyoxal + Phosphate | cytosol | 4.2.3.3 | k141_69_10 (can also be spontaneous) | -
ALR2: Aldose reductase (methylglyoxal) | H+ + Methylglyoxal + NADPH → Acetol cytosol + NADP+ | cytosol | 1.1.1.- | k141_15_76 or k141_16_10 or k141_16_12 or k141_16_2 or k141_16_27 or k141_16_8 or k141_40_104 or k141_42_4 or k141_45_18 or k141_72_71 | -
LALDO2x: D-Lactaldehyde:NAD+ 1-oxidoreductase | H+ + Methylglyoxal + NADH → D-Lactaldehyde + NAD+ | cytosol | 1.1.1.78, 1.1.1.79 | k141_16_10 or k141_16_8 | -
LCARR: Lacaldehyde reductase (R-propane-1,2-diol forming) | H+ + D-Lactaldehyde + NADH ⇌ (R)-Propane-1,2-diol + NAD+ | cytosol | 1.1.1.77 | k141_16_10 or k141_71_87 | -
LALDO3: L-Lactaldehyde:NADP+ 1-oxidoreductase | H+ + Methylglyoxal + NADPH → L-Lactaldehyde + NADP+ | cytosol | 1.1.1.283, 1.2.1.49 | k141_16_12 | -
LGTHL: Lactoylglutathione lyase | Reduced glutathione + Methylglyoxal → (R)-S-Lactoylglutathione | cytosol | 4.4.1.5 | k141_26_69 | -
GLYOX: Hydroxyacylglutathione hydrolase | H2O + (R)-S-Lactoylglutathione → Reduced glutathione + H+ + D-Lactate | cytosol | 3.1.2.6 | k141_12_32 or k141_33_56 | -

Genes: k141_15_76, k141_16_10, k141_16_12, k141_16_2, k141_16_27, k141_16_8, k141_40_104, k141_42_4, k141_45_18, k141_72_71, k141_12_32, k141_33_56, k141_71_87, k141_26_69, k141_69_10